Holdemania_filiformis_VPI_J1_31B_1_DSM_12042 (opencobra/cobratoolbox): Galactose metabolism
Organism: Holdemania filiformis
3 reactions and 5 genes.

reaction | equation | compartment | EC | gene rule | PMID
LACZ: b-galactosidase | H2O + Lactose -> D-glucose + D-Galactose | cytosol | 3.2.1.108, 3.2.1.23 | 545696.5.peg.2048 or 545696.5.peg.385 | -
GALK: galactokinase | ATP + D-Galactose -> H+ + ADP + (2R,3R,4S,5R,6R)-3,4,5-trihydroxy-6-(hydroxymethyl)oxan-2-yl phosphate | cytosol | - | 545696.5.peg.2722 | -
UDPG4E: UDPglucose 4-epimerase | UDPglucose <-> UDP-D-galactose(2-) | cytosol | 5.1.3.2 | 545696.5.peg.2272 or 545696.5.peg.2770 | -

Genes: 545696.5.peg.2722, 545696.5.peg.2048, 545696.5.peg.385, 545696.5.peg.2272, 545696.5.peg.2770